AGORA2 Escherichia coli P0299917 10: Thiamine metabolism
Organism: Escherichia coli P0299917 10
14 reactions and 14 genes.

reaction | equation | compartment | EC | gene rule | PMID
AHMMPS: 4-amino-5-hydroxymethyl-2-methylpyrimidine synthetase | 5-amino-1-(5-phospho-D-ribosyl)imidazole + Water → 4-Amino-5-hydroxymethyl-2-methylpyrimidine + glycolaldehyde + 0.5 O2 + hydrogenphosphate | cytosol | - | ECP029991710_RS02240 | -
HMPK1: hydroxymethylpyrimidine kinase (ATP) | 4-Amino-5-hydroxymethyl-2-methylpyrimidine + ATP → 4-Amino-2-methyl-5-phosphomethylpyrimidine + ADP + proton | cytosol | 2.7.1.49 | ECP029991710_RS11400 | -
PMPK: phosphomethylpyrimidine kinase | 4-Amino-2-methyl-5-phosphomethylpyrimidine + ATP → 2-Methyl-4-amino-5-hydroxymethylpyrimidine diphosphate + ADP | cytosol | 2.7.4.7 | 1116056.3.3061_18.peg | -
TMPPP: thiamine-phosphate diphosphorylase | 2-Methyl-4-amino-5-hydroxymethylpyrimidine diphosphate + 4-Methyl-5-(2-phosphoethyl)-thiazole + proton → Diphosphate + Thiamin monophosphate | cytosol | 2.5.1.3 | ECP029991710_RS02245 | -
THMP: Thiamin Phosphatase | Water + Thiamin monophosphate → hydrogenphosphate + Thiamin | cytosol | 3.1.3.1, 3.1.3.100, 3.1.3.2 | - | -
TMK: thiamine kinase | ATP + Thiamin → ADP + proton + Thiamin monophosphate | cytosol | 2.7.1.89 | ECP029991710_RS0126690 | -
TMPK: thiamine-phosphate kinase | ATP + Thiamin monophosphate → ADP + Thiamine diphosphate | cytosol | 2.7.4.16 | ECP029991710_RS20335 | -
TMPPP_1: Thiamine-phosphate diphosphorylase | 2-Methyl-4-amino-5-hydroxymethylpyrimidine diphosphate + 4-Methyl-5-[2-(phosphonooxy)ethyl]-1,3-thiazole-2-carboxylate + 2 proton ⇌ Carbon dioxide + Diphosphate + Thiamin monophosphate | cytosol | - | 1116056.3.5022_5.peg | -
AMPMS2: 4-amino-2-methyl-5-phosphomethylpyrimidine synthetase | 5-amino-1-(5-phospho-D-ribosyl)imidazole + Water + Nicotinamide adenine dinucleotide → 4-Amino-2-methyl-5-phosphomethylpyrimidine + 2 Formate + 3 proton + Nicotinamide adenine dinucleotide - reduced | cytosol | - | - | -
AMPMS3: 4-amino-2-methyl-5-phosphomethylpyrimidine synthetase | 5-amino-1-(5-phospho-D-ribosyl)imidazole + S-Adenosyl-L-methionine → 4-Amino-2-methyl-5-phosphomethylpyrimidine + carbon monoxide + 5-Deoxyadenosine + Formate + 2 proton + L-methionine | cytosol | - | 1116056.3.5023_16.peg | -
HETZK: hydroxyethylthiazole kinase | 4-Methyl-5-(2-hydroxyethyl)-thiazole + ATP → 4-Methyl-5-(2-phosphoethyl)-thiazole + ADP + proton | cytosol | 2.7.1.50 | ECP029991710_RS11395 | -
THII: tRNA uracil 4-sulfurtransferase | Adenylyl-[ThiS protein] + S-sulfanylcysteine-[IscS protein] + Nicotinamide adenine dinucleotide phosphate - reduced ⇌ AMP + HS-[IscS protein] + Nicotinamide adenine dinucleotide phosphate + Thiocarboxy-[ThiS protein] | cytosol | - | 1116056.3.1139_21.peg | -
DXYTST: Thiazole synthase | 1-deoxy-D-xylulose 5-phosphate + Iminoglycine + Thiocarboxy-[ThiS protein] ⇌ 2-[(2R,5Z)-2-Carboxy-4-methylthiazol-5(2H)-ylidene]ethyl phosphate + 2 Water + proton + [ThiS protein] | cytosol | - | 1116056.3.5019.peg | -
THZPSN: thiazole phosphate synthesis | ATP + L-cysteine + 1-deoxy-D-xylulose 5-phosphate + L-tyrosine → 4-Hydroxy-benzyl alcohol + 4-Methyl-5-(2-phosphoethyl)-thiazole + L-alanine + AMP + Carbon dioxide + Water + proton + Diphosphate | cytosol | - | ECP029991710_RS02250 and unknown gene and ECP029991710_RS02260 and unknown genes and ECP029991710_RS02255 | -